One subsystem of AGORA 1.03 Pseudoflavonifractor capillosus strain ATCC 29799, a genome-scale metabolic model of Pseudoflavonifractor capillosus strain ATCC 29799: 8 reactions and 6 genes.

1. D-Fructose 1-Phosphate D-Glyceraldehyde-3-Phosphate-Lyase, EC 4.1.2.13
   D-Fructose 1-phosphate <-> Dihydroxyacetone phosphate + D-Glyceraldehyde  (cytosol)
   Genes: 411467.6.peg.1568

2. Rhamnulose-1-phosphate aldolase, EC 4.1.2.19
   L-Rhamnulose 1-phosphate <-> Dihydroxyacetone phosphate + (S)-lactaldehyde  (cytosol)
   Genes: 411467.6.peg.179

3. Hexokinase (D-Mannose:ATP), EC 2.7.1.1, 2.7.1.7
   ATP + D-Mannose -> ADP + proton + D-Mannose 6-phosphate  (cytosol)

4. Mannose-6-Phosphate Isomerase, EC 5.3.1.8
   D-Mannose 6-phosphate <-> D-Fructose 6-phosphate  (cytosol)
   Genes: 411467.6.peg.747

5. D-Fructose-6-phosphate D-erythrose-4-phosphate-lyase
   D-Fructose 6-phosphate + hydrogenphosphate -> Acetyl phosphate + D-Erythrose 4-phosphate + Water  (cytosol)
   Genes: 411467.6.peg.2943

6. Hexokinase (D-Fructose:ATP), EC 2.7.1.1, 2.7.1.4
   ATP + D-Fructose -> ADP + D-Fructose 6-phosphate + proton  (cytosol)

7. L-rhamnose isomerase, EC 5.3.1.14
   L-Rhamnose <-> L-Rhamnulose  (cytosol)
   Genes: 411467.6.peg.177

8. rhamnulokinase, EC 2.7.1.5
   ATP + L-Rhamnulose -> ADP + proton + L-Rhamnulose 1-phosphate  (cytosol)
   Genes: 411467.6.peg.176

Genes: 411467.6.peg.2943, 411467.6.peg.1568, 411467.6.peg.747, 411467.6.peg.177, 411467.6.peg.176, 411467.6.peg.179

Subsystem: Fructose and mannose metabolism